AGORA2 Escherichia coli P0304816 2: Starch and sucrose metabolism
Organism: Escherichia coli P0304816 2
20 reactions and 14 genes.

reaction | equation | compartment | EC | gene rule | PMID
Amylomaltase (maltotriose) | Maltose + maltotriose -> D-glucose + Maltotetraose | cytosol | 2.4.1.25 | ECP03048162_RS20785 | -
Maltose phosphorylase | Maltose + hydrogenphosphate <-> beta D-Glucose 1-phosphate + D-glucose | cytosol | 2.4.1.8 | ECP03048162_RS09780 and ECP03048162_RS09780 | -
alpha,alpha-Trehalose:orthophosphate beta-D-glucosyltransferase | hydrogenphosphate + Trehalose <-> beta D-Glucose 1-phosphate + D-glucose | cytosol | 2.4.1.64 | ECP03048162_RS09780 and ECP03048162_RS09780 | -
Amylomaltase (maltotetraose) | Maltose + Maltotetraose -> D-glucose + maltopentaose | cytosol | 2.4.1.25 | ECP03048162_RS20785 | -
Amylomaltase (maltopentaose) | Maltose + maltopentaose -> D-glucose + Maltohexaose | cytosol | 2.4.1.25 | ECP03048162_RS20785 | -
Amylomaltase (maltohexaose) | Maltose + Maltohexaose -> D-glucose + maltoheptaose | cytosol | 2.4.1.25 | ECP03048162_RS20785 | -
Maltodextrin phosphorylase (maltoheptaose) | maltoheptaose + hydrogenphosphate <-> D-Glucose 1-phosphate + Maltohexaose | cytosol | 2.4.1.1 | ECP03048162_RS20790 | -
Maltodextrin phosphorylase (maltopentaose) | maltopentaose + hydrogenphosphate <-> D-Glucose 1-phosphate + Maltotetraose | cytosol | 2.4.1.1 | ECP03048162_RS20790 | -
Maltodextrin phosphorylase (maltohexaose) | Maltohexaose + hydrogenphosphate <-> D-Glucose 1-phosphate + maltopentaose | cytosol | 2.4.1.1 | ECP03048162_RS20790 | -
1,4-beta-D-Glucan glucohydrolase, reversible | cellobiose + Water <-> 2 beta D-glucose | cytosol | 3.2.1.21 | ECP03048162_RS13800 | -
glycogen synthase (ADPGlc) | ADP alpha-D-glucoside(2-) -> ADP + Glycogen + proton | cytosol | 2.4.1.21 | ECP03048162_RS20860 | -
glycogen phosphorylase | Glycogen + hydrogenphosphate -> D-Glucose 1-phosphate | cytosol | - | ECP03048162_RS20790 or ECP03048162_RS20855 | -
Alpha-Glucosidase | Water + Maltose -> 2 D-glucose | cytosol | 3.2.1.20 | ECP03048162_RS04490 | -
maltose-6-phosphate hydrolase | Water + Maltose 6-phosphate -> D-Glucose 6-phosphate + D-glucose | cytosol | 3.2.1.122 | - | -
alpha,alpha-trehalose-phosphate synthase (UDP-forming) | D-Glucose 6-phosphate + UDPglucose -> proton + alpha,alpha-Trehalose 6-phosphate + UDP | cytosol | 2.4.1.15 | ECP03048162_RS12625 | -
trehalose-6-phosphate hydrolase | Water + alpha,alpha-Trehalose 6-phosphate -> D-Glucose 6-phosphate + D-glucose | cytosol | 3.2.1.93 | ECP03048162_RS25210 | -
trehalose-phosphatase | Water + alpha,alpha-Trehalose 6-phosphate -> hydrogenphosphate + Trehalose | cytosol | 3.1.3.12 | ECP03048162_RS12630 | -
Alpha, Alpha-Trehalase | Water + Trehalose -> 2 D-glucose | cytosol | 3.2.1.28 | ECP03048162_RS09020 or ECP03048162_RS21330 | -
maltose O-acetyltransferase | Acetyl-CoA + Maltose <-> Acetyl-maltose + Coenzyme A | cytosol | 2.3.1.79 | ECP03048162_RS04790 | -
UDPglucose Pyrophosphohydrolase | Water + UDPglucose -> D-Glucose 1-phosphate + 2 proton + UMP | cytosol | 3.6.1.45, 3.6.1.8, 3.6.1.9 | ECP03048162_RS04900 | -

Genes: ECP03048162_RS20785, ECP03048162_RS13800, ECP03048162_RS20790, ECP03048162_RS20855, ECP03048162_RS20860, ECP03048162_RS04490, ECP03048162_RS04790, ECP03048162_RS09780, ECP03048162_RS25210, ECP03048162_RS12630, ECP03048162_RS12625, ECP03048162_RS09020, ECP03048162_RS21330, ECP03048162_RS04900